AGORA2 Escherichia coli KTE51: Vitamin B2 metabolism
Organism: Escherichia coli KTE51
15 reactions and 19 genes.

1. 3,4-Dihydroxy-2-butanone-4-phosphate synthase, EC 4.1.99.12
   D-ribulose 5-phosphate(2-) -> 3,4-dihydroxy-2-butanone 4-phosphate + Formate + H+  (cytosol)
   Genes: 1182658.3.4141_6.peg

2. riboflavin synthase, EC 2.5.1.9
   4-(1-D-Ribitylamino)-5-aminouracil + 3,4-dihydroxy-2-butanone 4-phosphate -> 6,7-Dimethyl-8-(1-D-ribityl)lumazine + 2 H2O + phosphate  (cytosol)
   Genes: 1182658.3.1024_8.peg

3. riboflavin synthase, EC 2.5.1.9
   2 6,7-Dimethyl-8-(1-D-ribityl)lumazine -> 4-(1-D-Ribitylamino)-5-aminouracil + Riboflavin  (cytosol)
   Genes: 1182658.3.2553_10.peg

4. CTP:riboflavin 5-phosphotransferase
   CTP + Riboflavin <-> CDP + FMN + H+  (cytosol)
   Genes: WP_001300387.1

5. FMN Adenylyltransferase, EC 2.7.7.2
   ATP + FMN + H+ -> FAD + Diphosphate  (cytosol)
   Genes: 1182658.3.634_19_17.peg

6. FMN reductase, EC 1.5.1.29
   FMN + H+ + NADH -> Reduced FMN + NAD+  (cytosol)
   Genes: A1SA_RS09110 or WP_001028083.1

7. Riboflavin Kinase, EC 2.7.1.26
   ATP + Riboflavin -> ADP + FMN + H+  (cytosol)
   Genes: 1182658.3.634_19_17.peg

8. diaminohydroxyphosphoribosylaminopryrimidine deaminase (25drapp), EC 3.5.4.26
   2,5-Diamino-6-(ribosylamino)-4-(3H)-pyrimidinone 5-phosphate + H2O + H+ -> 5-Amino-6-(5-phosphoribosylamino)uracil + Ammonium  (cytosol)
   Genes: 1182658.3.1023_2_5.peg

9. 5-amino-6-(5-phosphoribosylamino)uracil reductase, EC 1.1.1.193
   5-Amino-6-(5-phosphoribosylamino)uracil + H+ + NADPH -> 5-Amino-6-(5-phosphoribitylamino)uracil + NADP+  (cytosol)
   Genes: 1182658.3.1023_2_5.peg

10. pyrimidine phosphatase, EC 3.1.3.-
   5-Amino-6-(5-phosphoribitylamino)uracil + H2O -> 4-(1-D-Ribitylamino)-5-aminouracil + phosphate  (cytosol)
   Genes: WP_001336489.1

11. Ferroxidase, EC 1.16.3.1
   4 Fe2+ + 4 H+ + O2 -> 4 Fe3+ + 2 H2O  (cytosol)
   Genes: A1SA_RS10040

12. GTP cyclohydrolase II, EC 3.5.4.25
   GTP + 3 H2O -> 2,5-Diamino-6-hydroxy-4-(5-phosphoribosylamino)-pyrimidine + Formate + 2 H+ + Diphosphate  (cytosol)
   Genes: 1182658.3.2207.peg

13. diaminohydroxyphosphoribosylaminopyrimidine deaminase, EC 3.5.4.26
   2,5-Diamino-6-hydroxy-4-(5-phosphoribosylamino)-pyrimidine + H2O + H+ -> 5-Amino-6-(5-phosphoribosylamino)uracil + Ammonium  (cytosol)
   Genes: A1SA_RS12090 and A1SA_RS12090

14. GTP diphosphokinase, EC 2.7.6.5
   ATP + GTP -> AMP + Guanosine 3-diphosphate 5-triphosphate + H+  (cytosol)
   Genes: A1SA_RS22835 or A1SA_RS18135 or WP_000226815.1

15. 5-Nucleotidase (dTMP), EC 3.1.3.35, 3.1.3.5, 3.1.3.89
   H2O + NMN -> phosphate + N-Ribosylnicotinamide  (cytosol)
   Genes: (A1SA_RS11760 or WP_001127639.1 or A1SA_RS15585) or A1SA_RS16115